Citrate cycle (TCA cycle) in Alistipes sp. UBA936
Subsystem of 1946016.0 (lanl/friendlyNets), a genome-scale metabolic model of Alistipes sp. UBA936. It holds 5 reactions and 10 genes.
The model file names no subsystems; reactions are grouped by the subsystem or pathway that their identifiers have in BiGG, VMH, KEGG or MetaCyc, so a group may be only a fragment of its pathway.

- H2CO3 + ATP + Pyruvate -> ADP + Phosphate + Oxaloacetate + H+ in the cytosol. Pyruvate:carbon-dioxide ligase (ADP-forming) (EC 6.4.1.1), encoded by MCX4301083.1.
- L-Malate + NAD <-> NADH + Oxaloacetate + H+ in the cytosol. (S)-malate:NAD+ oxidoreductase (EC 1.1.1.299, 1.1.1.37), encoded by MCX4302083.1 or MCX4300966.1.
- L-Malate <-> H2O + Fumarate in the cytosol. (S)-malate hydro-lyase (fumarate-forming) (EC 4.2.1.2), encoded by MCX4302087.1.
- CoA + 2-Oxoglutarate + 2 Oxidizedferredoxin -> CO2 + H+ + Succinyl-CoA + 2 Reducedferredoxin in the cytosol. 2-oxoglutarate:ferredoxin oxidoreductase (decarboxylating) (EC 1.2.7.3), encoded by MCX4302120.1 or MCX4301817.1 or MCX4302119.1 or MCX4301816.1 or MCX4301818.1 or MCX4302119.1 or MCX4301815.1.
- CoA + Succinate + ITP -> Phosphate + Succinyl-CoA + IDP in the cytosol. Succinate:CoA ligase (IDP-forming) (EC 6.2.1.4), no gene assigned.

Genes: MCX4301083.1, MCX4302083.1, MCX4300966.1, MCX4302087.1, MCX4302120.1, MCX4301817.1, MCX4302119.1, MCX4301816.1, MCX4301818.1, MCX4301815.1